Nicotinate and nicotinamide metabolism in Clostridiales bacterium VE202-01
Subsystem of 1232438.0 (lanl/friendlyNets), a genome-scale metabolic model of Clostridiales bacterium VE202-01. It holds 15 reactions and 10 genes.
The model file names no subsystems; reactions are grouped by the subsystem or pathway that their identifiers have in BiGG, VMH, KEGG or MetaCyc, so a group may be only a fragment of its pathway.

1. Nicotinamide ribonucleotide phosphohydrolase, EC 3.1.3.5
   Nicotinamide ribonucleotide + H2O -> N-Ribosylnicotinamide + Phosphate  (cytosol)
   Genes: MCX7951049.1 or MCX7951984.1

2. N-Ribosylnicotinamide:orthophosphate ribosyltransferase, EC 2.4.2.1
   Phosphate + N-Ribosylnicotinamide <-> Nicotinamide + H+ + Ribose 1-phosphate  (cytosol)
   Genes: MCX7951298.1

3. Nicotinate D-ribonucleoside:orthophosphate ribosyltransferase, EC 2.4.2.1
   Phosphate + Nicotinate D-ribonucleoside <-> H+ + Niacin + Ribose 1-phosphate  (cytosol)
   Genes: MCX7951298.1

4. nicotinic acid mononucleotide pyrophosphorylase, EC 2.4.2.11, 6.3.4.21
   Niacin + H2O + ATP + PRPP -> ADP + Phosphate + PPi + H+ + Nicotinate ribonucleotide  (cytosol)
   Genes: MCX7950572.1

5. Nicotinate D-ribonucleotide phosphohydrolase, EC 3.1.3.5
   Nicotinate ribonucleotide + H2O -> Nicotinate D-ribonucleoside + Phosphate  (cytosol)
   Genes: MCX7951984.1 or MCX7951049.1

6. nicotinate D-ribonucleoside ribohydrolase
   H2O + Nicotinate D-ribonucleoside -> H+ + D-Ribose + Niacin  (cytosol)

7. Nicotinate D-ribonucleotide:diphosphate phosphoribosyltransferase, EC 2.4.2.11
   PPi + Nicotinate ribonucleotide <-> PRPP + Niacin  (cytosol)
   Genes: MCX7950572.1

8. Nicotinate-nucleotide:pyrophosphate phosphoribosyltransferase (carboxylating), EC 2.4.2.19
   H+ + PRPP + Quinolinate -> CO2 + PPi + Nicotinate ribonucleotide  (cytosol)
   Genes: MCX7951260.1

9. Nicotinamide-D-ribonucleotide amidohydrolase, EC 3.5.1.42
   H2O + Nicotinamide ribonucleotide <-> NH3 + Nicotinate ribonucleotide  (cytosol)
   Genes: MCX7950964.1

10. ATP:nicotinamide-nucleotide adenylyltransferase, EC 2.7.7.1, 2.7.7.18
   ATP + Nicotinate ribonucleotide <-> Deamido-NAD + PPi  (cytosol)
   Genes: MCX7951366.1

11. deamido-NAD+:ammonia ligase (AMP-forming), EC 6.3.1.5, 6.3.5.1
   ATP + NH3 + Deamido-NAD -> NAD + PPi + AMP + 2 H+  (cytosol)
   Genes: MCX7951912.1

12. ATP:nicotinamide-nucleotide adenylyltransferase, EC 2.7.7.1, 2.7.7.18
   ATP + Nicotinamide ribonucleotide -> NAD + PPi  (cytosol)
   Genes: MCX7951366.1

13. L-aspartate:oxygen oxidoreductase, EC 1.4.3.16
   O2 + L-Aspartate -> H2O2 + H+ + Iminoaspartate  (cytosol)
   Genes: MCX7951259.1

14. glycerone phosphate:iminosuccinate alkyltransferase (cyclizing), EC 2.5.1.72
   Glycerone-phosphate + Iminoaspartate -> Quinolinate + 2 H2O + Phosphate  (cytosol)
   Genes: MCX7951258.1

15. ATP:NAD+ 2'-phosphotransferase, EC 2.7.1.23
   ATP + NAD -> NADP + ADP + H+  (cytosol)